Alcanivorax-pacificus (paromita98/RECONSTRUCTION-OF-GENOME-SCALE-METABOLIC-MODEL): UDP-N-acetylmuramoyl-pentapeptide biosynthesis I (meso-diaminopimelate containing)
Organism: Isoalcanivorax pacificus
10 reactions and 6 genes.

1. glutamate racemase (rxn00193_c0), EC 5.1.1.3
   L-Glutamate <=> D-Glutamate  (cytosol)

2. UDP-N-acetylmuramoyl-L-alanine:D-glutamate ligase(ADP-forming) (rxn02008_c0), EC 6.3.2.9
   ATP + D-Glutamate + UDP-N-acetylmuramoyl-L-alanine => Phosphate + H+ + ADP + UDP-N-acetylmuramoyl-L-alanyl-D-glutamate  (cytosol)
   Genes: NZ_CP004387_1_1021423_1022697

3. UDP-N-acetylmuramoyl-L-alanyl-D-glutamate:(L)-meso-2,6-diaminoheptanedioate gamma-ligase (ADP-forming) (rxn02011_c0), EC 6.3.2.13
   ATP + meso-2,6-Diaminopimelate + UDP-N-acetylmuramoyl-L-alanyl-D-glutamate => Phosphate + H+ + ADP + UDP-N-acetylmuramoyl-L-alanyl-D-gamma-glutamyl-meso-2-6-diaminopimelate  (cytosol)
   Genes: NZ_CP004387_1_1017531_1018889

4. UDP-N-acetylmuramoyl-L-alanyl-D-glutamyl-meso-2,6-diaminoheptanedioate:D-alanyl-D-alanine ligase(ADP-forming) (rxn03164_c0), EC 6.3.2.10
   ATP + Ala-Ala + UDP-N-acetylmuramoyl-L-alanyl-D-gamma-glutamyl-meso-2-6-diaminopimelate => Phosphate + H+ + ADP + UDP-N-acetylmuramoyl-L-alanyl-D-glutamyl-6-carboxy-L-lysyl-D-alanyl- D-alanine  (cytosol)

5. Phosphoenolpyruvate:UDP-N-acetyl-D-glucosamine 1-carboxyvinyl-transferase (rxn00461_c0), EC 2.5.1.7
   Phosphoenolpyruvate + UDP-N-acetylglucosamine => Phosphate + UDP-N-acetylglucosamine enolpyruvate  (cytosol)
   Genes: NZ_CP004387_1_974453_975712

6. UDP-N-acetylmuramate:NADP+ oxidoreductase (rxn02284_c0), EC 1.3.1.98, 1.1.1.158
   H+ + NADH + UDP-N-acetylglucosamine enolpyruvate => NAD + UDP-MurNAc  (cytosol)
   Genes: NZ_CP004387_1_2214777_2213773

7. UDP-N-acetylmuramate:L-alanine ligase (ADP-forming) (rxn02286_c0), EC 6.3.2.8
   ATP + L-Alanine + UDP-MurNAc => Phosphate + H+ + ADP + UDP-N-acetylmuramoyl-L-alanine  (cytosol)
   Genes: NZ_CP004387_1_1024982_1026373

8. UDP-N-acetylmuramate:NADP+ oxidoreductase (rxn02285_c0), EC 1.3.1.98, 1.1.1.158
   H+ + NADPH + UDP-N-acetylglucosamine enolpyruvate => NADP + UDP-MurNAc  (cytosol)
   Genes: NZ_CP004387_1_2214777_2213773

9. D-AlanineD-Alanine ligase (ADP-forming) (rxn00851_c0), EC 6.3.2.4
   ATP + 2 D-Alanine => Phosphate + H+ + ADP + Ala-Ala  (cytosol)
   Genes: NZ_CP004387_1_1026426_1027301

10. UDP-N-acetylmuramoyl-L-alanyl-D-glutamyl-L-lysine:alanyl-D-alanine ligase (ADP-forming) (rxn03140_c0), EC 6.3.2.10
   ATP + Ala-Ala + UDP-N-acetylmuramoyl-L-alanyl-D-glutamyl-L-lysine => Phosphate + H+ + ADP + UDP-N-acetylmuramoyl-L-alanyl-D-glutamyl-L-lysyl-D-alanyl-D-alanine  (cytosol)